Organism: Saccharomyces cerevisiae
Category: Metabolite Pathway / Metabolic

Description
The biosynthesis of cardiolipin (CL) begins in the endoplasmic reticulum. Glycerone phosphate interacts with an NADPH resulting in the release of NADP and glycerol 3-phosphate. Glycerol 3-phosphate reacts with glycerol-3-phosphate O-acyltransferase resulting in the release of 1-acyl-sn-glycerol 3-phosphate (lysophosphatidic acid or LysoPA). The resulting compound reacts with an acyl-CoA via lysophosphatidate acyltransferase, resulting in the release of a phosphatidic acid (PA or 1,2-diacyl-sn-glycerol 3-phosphate). Phosphatidic acid is transported to the mitochondrial outer membrane. Once in, it gets transported into the mitochondrial inner membrane. The phosphatidic acid reacts with cytidine triphosphate through a phosphatidate cytidyltransferase resulting in the release of a CDP-diacylglycerol (CDP-DG). The resulting compound reacts with a glycerol 3-phosphate through a CDP-diacylglycerol-glycerol-3-phosphate 3-phosphatidyltransferase resulting in the release of cytidine monophosphate and phosphatidylglycerophosphate (PGP). PGP reacts with phosphatidylglycerophosphatase GEP4 resulting in the release of phosphatidylglycerol (PG). PG reacts with a CDP-DG through a cardiolipin synthase resulting in the release of CL and cytidine monophosphate. Cardiolipin remodelling begins with the removal of an acyl chain to form 1-monolysocardiolipin (1-MLCL) via the lipase Cld1p. This is followed by the enzyme Taz1p transferring an acyl chain from a phospholipid (e.g. phosphatidylcholine) to reform cardiolipin.

Proteins
Glycerol-3-phosphate O-acyltransferase 2 (GPT2, P36148); Glycerol-3-phosphate O-acyltransferase 1 (SCT1, P32784); acyl-CoA:lyso-phospholipid acyltransferase (ALE1, Q08548); Probable 1-acyl-sn-glycerol-3-phosphate acyltransferase (SLC1, P33333); Lipase 4 (TGL4, P36165); Lysophosphatidic acid:oleoyl-CoA acyltransferase 1 (LOA1, Q06508); Lipase 5 (TGL5, Q12043); CDP-diacylglycerol--glycerol-3-phosphate 3-phosphatidyltransferase (PGS1, P25578); Phosphatidate cytidylyltransferase, mitochondrial (TAM41, P53230); Phosphatidylglycerophosphatase GEP4, mitochondrial (GEP4, P38812); Protein UPS1, mitochondrial (UPS1, Q05776); Mitochondrial distribution and morphology protein 34 (MDM34, P53083); Phosphatidate cytidylyltransferase (CDS1, P38221); Mitochondrial distribution and morphology protein 35 (MDM35, O60200); Maintenance of mitochondrial morphology protein 1 (MMM1, P41800); Mitochondrial distribution and morphology protein 10 (MDM10, P18409); Mitochondrial distribution and morphology protein 12 (MDM12, Q92328); Cardiolipin synthase (CMP-forming) (CRD1, Q07560); lipase Cldp1 (CENPK1137D_3078, N1P9W4); transacylase Taz1p (CENPK1137D_1833, N1NWI7)

Metabolites
(2E)-Hexadecenoyl-CoA; 1-MLCL(0:0/16:0/16:0/16:0); 1-palmitoylglycerol 3-phosphate; 2-MLCL(16:0/16:0/16:0/0:0); CDP-DG(10:0/15:1(11Z)); CDP-DG(16:1(9Z)/29:0); CL(10:0/15:1(11Z)/16:1(9Z)/29:0); Coenzyme A; Cytidine monophosphate; Cytidine triphosphate; Glycerol 3-phosphate; Glycerone phosphate; Hydrogen Ion; NADP; NADPH; PA(10:0/15:1(11Z)); PG(16:0/16:0); PGP(16:0/16:0); Palmityl-CoA; Phosphate; Pyrophosphate; Water

Reactions and transport
1. Hydrogen Ion + Glycerone phosphate + NADPH => NADP + Glycerol 3-phosphate
2. (2E)-Hexadecenoyl-CoA + Glycerol 3-phosphate => Coenzyme A + 1-palmitoylglycerol 3-phosphate; enzyme: Glycerol-3-phosphate O-acyltransferase (GPT2, SCT1)
3. Palmityl-CoA + 1-palmitoylglycerol 3-phosphate => Coenzyme A + PA(10:0/15:1(11Z)); enzyme: oleoyl-CoA: lysophosphatidate acyltransferase (LOA1, ALE1, TGL4, SLC1, TGL5)
4. Transport: PA(10:0/15:1(11Z)) [Mitochondrial Outer Membrane] => PA(10:0/15:1(11Z)) [Inner Membrane]; transporter: Ups1/Mdm35p heterodimer (UPS1, MDM35)
5. Transport: PA(10:0/15:1(11Z)) [Endoplasmic Reticulum] => PA(10:0/15:1(11Z)) [Mitochondrial Outer Membrane]; transporter: ERMES COMPLEX (MMM1, MDM12, MDM10, MDM34)
6. Cytidine triphosphate + Hydrogen Ion + PA(10:0/15:1(11Z)) => Pyrophosphate + CDP-DG(10:0/15:1(11Z)); enzyme: Phosphatidate cytidylyltransferase (CDS1, TAM41); EC 2.7.7.41
7. Glycerol 3-phosphate + CDP-DG(10:0/15:1(11Z)) => Cytidine monophosphate + PGP(16:0/16:0) + Hydrogen Ion; enzyme: CDP-diacylglycerol--glycerol-3-phosphate 3-phosphatidyltransferase (PGS1); EC 2.7.8.5
8. Water + PGP(16:0/16:0) => PG(16:0/16:0) + Phosphate; enzyme: Phosphatidylglycerophosphatase GEP4, mitochondrial (GEP4); EC 3.1.3.27
9. PG(16:0/16:0) + CDP-DG(16:1(9Z)/29:0) => Cytidine monophosphate + CL(10:0/15:1(11Z)/16:1(9Z)/29:0) + Hydrogen Ion; enzyme: Cardiolipin synthase (CMP-forming) (CRD1); EC 2.7.8.41
10. CL(10:0/15:1(11Z)/16:1(9Z)/29:0) => CL(10:0/15:1(11Z)/16:1(9Z)/29:0) (the change is not specified)
11. CL(10:0/15:1(11Z)/16:1(9Z)/29:0) => 1-MLCL(0:0/16:0/16:0/16:0); enzyme: lipase Cldp1 (CENPK1137D_3078)
12. 1-MLCL(0:0/16:0/16:0/16:0) => 2-MLCL(16:0/16:0/16:0/0:0)
13. 2-MLCL(16:0/16:0/16:0/0:0) => 2-MLCL(16:0/16:0/16:0/0:0) (the change is not specified)
14. 2-MLCL(16:0/16:0/16:0/0:0) => CL(10:0/15:1(11Z)/16:1(9Z)/29:0); enzyme: transacylase Taz1p (CENPK1137D_1833)

References
PMID 8196651, PMID 7961476, PMID 15210723, PMID 7476212, PMID 8789261, PMID 9169874, PMID 11544256, PMID 8196765, PMID 24374639, PMID 7608137, PMID 1332308, PMID 8972579, PMID 8203164

Pathway: Cardiolipin Biosynthesis CL(10:0/15:1(11Z)/16:1(9Z)/29:0) (SMP0004161, PW004959)